169435.0 (lanl/friendlyNets): Pentose and glucuronate interconversions
Organism: Anaerotruncus colihominis
11 reactions and 14 genes.
The model file names no subsystems; reactions are grouped by the subsystem or pathway that their identifiers have in BiGG, VMH, KEGG or MetaCyc, so a group may be only a fragment of its pathway.

reaction | equation | compartment | EC | gene rule | PMID
rxn01199_c0: ATP:D-xylulose 5-phosphotransferase | D-Lyxulose + ATP → D-Xylulose5-phosphate + ADP + H+ | cytosol | 2.7.1.17 | xylB [WP_006876979.1] or NQ528_RS03135 [WP_006873701.1] or NQ528_RS16215 [WP_006876680.1] or NQ528_RS01160 [WP_006876942.1] or xylB [WP_040343467.1] or xylB [WP_006876809.1] | -
rxn04082_c0: L-ribulose-5-phosphate 4-epimerase | L-ribulose-5-phosphate ⇌ D-Xylulose5-phosphate | cytosol | 5.1.3.4 | araD [WP_006875408.1] | -
rxn01114_c0: ATP:D-ribulose 5-phosphotransferase | D-Ribulose + ATP → ADP + H+ + D-Ribulose5-phosphate | cytosol | 2.7.1.16, 2.7.1.47 | NQ528_RS07270 [WP_006875778.1] | -
rxn00213_c0: UTP:alpha-D-glucose-1-phosphate uridylyltransferase | UTP + Glucose-1-phosphate → UDP-glucose + PPi | cytosol | 2.7.7.9 | galU [WP_006876261.1] | -
rxn01763_c0: ATP:L-ribulose 5-phosphotransferase | L-Ribulose + ATP → ADP + H+ + L-ribulose-5-phosphate | cytosol | 2.7.1.16 | NQ528_RS07270 [WP_006875778.1] | -
rxn02321_c0: L-ribulose-5-phosphate 3-epimerase | L-ribulose-5-phosphate ⇌ L-Xylulose 5-phosphate | cytosol | 5.-.-.-, 5.1.3.1, 5.1.3.22 | NQ528_RS03145 [WP_006873700.1] or NQ528_RS09480 [WP_006875409.1] | -
rxn01122_c0: D-altronate hydro-lyase (2-dehydro-3-deoxy-D-gluconate-forming) | D-Altronate → H2O + 2-keto-3-deoxygluconate | cytosol | 4.2.1.7 | NQ528_RS07105 [WP_006875817.1] | -
rxn01124_c0: 2-Dehydro-3-deoxy-D-gluconate:NAD+ 5-oxidoreductase | NAD + 2-keto-3-deoxygluconate ⇌ 2,5-Diketo-3-deoxy-D-gluconate + NADH + H+ | cytosol | 1.1.1.125, 1.1.1.127 | kduD [WP_006877076.1] | -
rxn01775_c0: D-Mannonate:NAD+ 5-oxidoreductase | D-Mannonate + NAD ⇌ D-Fructuronate + NADH + H+ | cytosol | 1.1.1.57 | NQ528_RS00245 [WP_006875473.1] | -
rxn01291_c0: L-Arabitol:NADP+ 1-oxidoreductase | L-Lyxitol + NADP ⇌ NADPH + H+ + L-Arabinose | cytosol | 1.1.1.21 | NQ528_RS00405 [WP_006875514.1] | -
rxn01394_c0: L-lyxose aldose-ketose-isomerase | L-Lyxulose ⇌ L-Lyxose | cytosol | 5.3.1.- | NQ528_RS03175 [WP_006873694.1] | -